585538.3 (emmamglass/PATHGENN): Propanoate metabolism
Organism: Helicobacter pylori 83
6 reactions and 13 genes.
The model file names no subsystems; reactions are grouped by the subsystem or pathway that their identifiers have in BiGG, VMH, KEGG or MetaCyc, so a group may be only a fragment of its pathway.
Identifiers like heo:C694_04640 are KEGG genes, often of other species, which seem to stand in for this genome's matching genes.

reaction | equation | compartment | EC | gene rule | PMID
rxn28091_c: ATP:propanoate phosphotransferase | Propionate + ATP <-> Propionyl phosphate + ADP | cytosol | 2.7.2.1, 2.7.2.15 | heo:C694_04640 or hpyl:HPOK310_0856 or hpyo:HPOK113_0910 | -
rxn28107_c: PTAALT-RXN | Phosphate + Propionyl-CoA <-> CoA + Propionyl phosphate | cytosol | 2.3.1.-, 2.3.1.222, 2.3.1.8 | heb:U063_0770 or hpf:HPF30_0434 or hpz:HPKB_0872 | -
rxn33789_c: 2-Methylisocitrate Dehydratase | cis-2-Methylaconitate + H2O <-> Methylisocitrate | cytosol | 4.2.1.99 | hpx:HMPREF0462_0628 | -
rxn35418_c: ATP:propanoate adenyltransferase | ATP + Propionate -> Propionyladenylate + PPi | cytosol | 6.2.1.1, 6.2.1.17 | lok:Loa_02491 or hpx:HMPREF0462_0461 | -
rxn35424_c: Propionyladenylate:Coa Propionyltransferase | CoA + Propionyladenylate <-> AMP + H+ + Propionyl-CoA | cytosol | 6.2.1.1, 6.2.1.17 | lok:Loa_02491 or hpx:HMPREF0462_0461 | -
rxn14178_c: 2-oxobutanoate:ferredoxin 2-oxidoreductase (CoA-propanoylating) | 2-Oxobutyrate + CoA + 2 Oxidizedferredoxin <-> CO2 + H+ + Propionyl-CoA + 2 Reducedferredoxin | cytosol | 1.2.7.1, 1.2.7.2 | hpo:HMPREF4655_21298 or hpx:HMPREF0462_1124 or hpx:HMPREF0462_1123 or hpj:jhp_1035 | -

Genes: heo:C694_04640, hpyl:HPOK310_0856, hpyo:HPOK113_0910, hpx:HMPREF0462_0628, lok:Loa_02491, hpx:HMPREF0462_0461, heb:U063_0770, hpf:HPF30_0434, hpz:HPKB_0872, hpo:HMPREF4655_21298, hpx:HMPREF0462_1124, hpx:HMPREF0462_1123, hpj:jhp_1035